One subsystem of model_bp3 (SystemsBioinformatics/pub-data), a genome-scale metabolic model of an organism or community that the file does not name: 12 reactions.

1. R08829 (Dopaxanthinquinone<=>Betanidin)
   Dopaxanthin quinone ⇌ Betanidin  (C 00001)

2. R08821 (2-Carboxy-2,3-dihydro-5,6-dihydroxyindole+Betalamicacid<=>Betanidin+H2O)
   Betalamic acid + 2-Carboxy-2,3-dihydro-5,6-dihydroxyindole ⇌ Betanidin + H2O  (C 00001)

3. R08833 (Dopaminequinone<=>2-Descarboxy-cyclo-dopa)
   Dopamine quinone ⇌ 2-Descarboxy-cyclo-dopa  (C 00002)

4. R08834 (2-Descarboxy-cyclo-dopa+Betalamicacid<=>2-Descarboxy-betanidin+H2O)
   Betalamic acid + 2-Descarboxy-cyclo-dopa ⇌ 2-Descarboxy-betanidin + H2O  (C 00002)

5. R08827 (3,4-Dihydroxy-L-phenylalanine+Betalamicacid<=>Dopaxanthin+H2O)
   Betalamic acid + 3,4-Dihydroxy-L-phenylalanine ⇌ Dopaxanthin + H2O  (C 00002)

6. R08837 (4,5-seco-Dopa<=>Betalamicacid+H2O)
   4,5-seco-Dopa ⇌ Betalamic acid + H2O  (C 00001)

7. R08831 (3-Methoxytyramine+Betalamicacid<=>3-Methoxytyramine-betaxanthin+H2O)
   Betalamic acid + 3-Methoxytyramine ⇌ 3-Methoxytyramine-betaxanthin + H2O  (C 00001)

8. R08825 (L-Tyrosine+Betalamicacid<=>PortulacaxanthinII+H2O)
   Betalamic acid + L-Tyrosine ⇌ Portulacaxanthin II + H2O  (C 00001)

9. R08818 (cyclo-Dopa-glucuronylglucoside+Betalamicacid<=>Amaranthin+H2O)
   Betalamic acid + cyclo-Dopa-glucuronylglucoside ⇌ Amaranthin + H2O  (C 00001)

10. R08820 (cyclo-Dopa5-O-glucoside+Betalamicacid<=>Betanin+H2O)
   Betalamic acid + cyclo-Dopa 5-O-glucoside ⇌ Betanin + H2O  (C 00001)

11. R08835 (Dopamine+Betalamicacid<=>Miraxanthin-V+H2O)
   Betalamic acid + Dopamine ⇌ Miraxanthin-V + H2O  (C 00001)

12. R02962 (Dopaquinone<=>2-Carboxy-2,3-dihydro-5,6-dihydroxyindole)
   Dopaquinone ⇌ 2-Carboxy-2,3-dihydro-5,6-dihydroxyindole  (C 00002)

Subsystem: Betalain biosynthesis